# Cardiolipin Biosynthesis CL(a-13:0/14:0/20:0/a-21:0) (SMP0675285)

Organism: Rattus norvegicus
Category: Metabolite Pathway / Metabolic
Propagated by homology from SMP0230656

## Description
Cardiolipin (CL) is an important component of the inner mitochondrial membrane where it constitutes about 20% of the total lipid composition. It is essential for the optimal function of numerous enzymes that are involved in mitochondrial energy metabolism (Wikipedia). Cardiolipin biosynthesis occurs mainly in the mitochondria, but there also exists an alternative synthesis route for CDP-diacylglycerol that takes place in the endoplasmic reticulum. This second route may supplement this pathway. All membrane-localized enzymes are coloured dark green in the image. First, dihydroxyacetone phosphate (or glycerone phosphate) from glycolysis is used by the cytosolic enzyme glycerol-3-phosphate dehydrogenase [NAD(+)] to synthesize sn-glycerol 3-phosphate. Second, the mitochondrial outer membrane enzyme glycerol-3-phosphate acyltransferase esterifies an acyl-group to the sn-1 position of sn-glycerol 3-phosphate to form 1-acyl-sn-glycerol 3-phosphate (lysophosphatidic acid or LPA). Third, the enzyme 1-acyl-sn-glycerol-3-phosphate acyltransferase converts LPA into phosphatidic acid (PA or 1,2-diacyl-sn-glycerol 3-phosphate) by esterifying an acyl-group to the sn-2 position of the glycerol backbone. PA is then transferred to the inner mitochondrial membrane to continue cardiolipin synthesis. Fourth, magnesium-dependent phosphatidate cytidylyltransferase catalyzes the conversion of PA into CDP-diacylglycerol. Fifth, CDP-diacylglycerol--glycerol-3-phosphate 3-phosphatidyltransferase synthesizes phosphatidylglycerophosphate (PGP). Sixth, phosphatidylglycerophosphatase and protein-tyrosine phosphatase dephosphorylates PGP to form phosphatidylglycerol (PG). Last, cardiolipin synthase catalyzes the synthesis of cardiolipin by transferring a phosphatidyl group from a second CDP-diacylglycerol to PG. It requires a divalent metal cation cofactor.

## References
PMID 15057822, PMID 22673903, PMID 15489334, PMID 15632090